One subsystem of EMBL GEMs Nigerium massiliense SIT5, a genome-scale metabolic model of Nigerium massiliense SIT5: 3 reactions and 2 genes.
The model file names no subsystems; reactions are grouped by the subsystem or pathway that their identifiers have in BiGG, VMH, KEGG or MetaCyc, so a group may be only a fragment of its pathway.

1. R R  butanediol dehydrogenase, EC 1.1.1.4
   NAD+ + R R 2 3 Butanediol <-> H+ + NADH + R Acetoin  (cytosol)
   Genes: WP_040161414.1

2. Acetoin dehydrogenase, EC 1.1.1.303
   NAD+ + R Acetoin -> H+ + NADH + Diacetyl  (cytosol)
   Genes: WP_040160496.1

3. HCO3 equilibration reaction, EC 4.2.1.1
   CO2 + H2O <-> H+ + Bicarbonate  (cytosol)
   Genes: none (spontaneous)

Subsystem: Butanoate metabolism